Lactobacillus rhamnosus strain Lrh4 (Tjmoutinho/Lactobacillus): Arginine and proline metabolism
Organism: Lacticaseibacillus rhamnosus
12 reactions and 9 genes.
The model file names no subsystems; reactions are grouped by the subsystem or pathway that their identifiers have in BiGG, VMH, KEGG or MetaCyc, so a group may be only a fragment of its pathway.

reaction | equation | compartment | EC | gene rule | PMID
rxn00179_c: ATP:L-glutamate 5-phosphotransferase | ATP + L-Glutamate <=> ADP + L-Glutamyl 5-phosphate | cytosol | 2.7.2.11 | 47715_._155_._peg_._2771 | -
rxn02373_c: L-glutamate-5-semialdehyde:NADP+ 5-oxidoreductase (phosphorylating) | NADPH + H+ + L-Glutamyl 5-phosphate => NADP + Phosphate + L-Glutamate5-semialdehyde | cytosol | 1.2.1.41 | 47715_._155_._peg_._2770 | -
rxn02374_c: L-glutamate 5-semialdehyde dehydratase (spontaneous) | L-Glutamate5-semialdehyde => H2O + H+ + 1-Pyrroline-5-carboxylate | cytosol | - | - | -
rxn00931_c: L-Proline:NADP+ 5-oxidoreductase | NADP + L-Proline <=> NADPH + 2 H+ + 1-Pyrroline-5-carboxylate | cytosol | 1.5.1.2 | 47715_._155_._peg_._1207 or 47715_._155_._peg_._337 | -
rxn00929_c: L-Proline:NAD+ 5-oxidoreductase | NAD + L-Proline <=> NADH + 2 H+ + 1-Pyrroline-5-carboxylate | cytosol | 1.5.1.2 | 47715_._155_._peg_._1207 or 47715_._155_._peg_._337 | -
rxn00467_c: L-Ornithine:2-oxo-acid aminotransferase | L-Glutamate + L-Glutamate5-semialdehyde => 2-Oxoglutarate + Ornithine | cytosol | 2.6.1.13 | - | -
rxn00470_c: L-ornithine carboxy-lyase (putrescine-forming) | Ornithine + H+ => CO2 + Putrescine | cytosol | 4.1.1.17 | 47715_._155_._peg_._534 or 47715_._155_._peg_._1848 | -
rxn01461_c: L-Arginine:4-aminobutanoate amidinotransferase | L-Arginine + GABA <=> Ornithine + 4-Guanidinobutanoate | cytosol | 2.1.4.1 | 47715_._155_._peg_._1432 | -
rxn05127_c: gamma-glutamyl-gamma aminobutyric acid dehydrogenase | H2O + NADP + gamma-glutamyl-gamma-butyraldehyde => NADPH + 2 H+ + gamma-Glutamyl-GABA | cytosol | 1.2.1.- | 47715_._155_._peg_._1843 | -
rxn02275_c: 4-Guanidinobutanamide amidohydrolase | H2O + 4-Guanidinobutanamide => NH3 + 4-Guanidinobutanoate | cytosol | 3.5.1.4 | 47715_._155_._peg_._2946 | -
rxn01851_c: 4-aminobutanal:NAD+ 1-oxidoreductase | H2O + NAD + 4-Aminobutanal => NADH + 2 H+ + GABA | cytosol | 1.2.1.-, 1.2.1.19, 1.2.1.3 | 47715_._155_._peg_._1843 | -
rxn05126_c: rxn05126 | H2O + NAD + gamma-glutamyl-gamma-butyraldehyde => NADH + 2 H+ + gamma-Glutamyl-GABA | cytosol | 1.2.1.- | 47715_._155_._peg_._1843 | -

Genes: 47715_._155_._peg_._2771, 47715_._155_._peg_._534, 47715_._155_._peg_._1848, 47715_._155_._peg_._1843, 47715_._155_._peg_._2946, 47715_._155_._peg_._1207, 47715_._155_._peg_._337, 47715_._155_._peg_._1432, 47715_._155_._peg_._2770